modelSbo (franciscozorrilla/Chalmers-iGEM2018): Sulfur metabolism
Organism: an organism or community that the file does not name
16 reactions and 22 genes.

1. ATP adenylyltransferase, EC 2.7.7.5, 2.7.7.53
   ADP + GTP + H+ => P1-(5'-adenosyl),P4-(5'-guanosyl) tetraphosphate + phosphate  (cytoplasm)
   Genes: KQC44486.1 or KQC45307.1
   Note: Included by getModelFromHomology

2. ATP adenylyltransferase, EC 2.7.7.5, 2.7.7.53
   GDP + GTP + H+ => P(1),P(4)-bis(5'-guanosyl) tetraphosphate + phosphate  (cytoplasm)
   Genes: KQC44486.1 or KQC45307.1
   Note: Included by getModelFromHomology

3. O-acetylhomoserine (thiol)-lyase, EC 2.5.1.47, 2.5.1.49
   methanethiol + O-acetyl-L-homoserine => acetate + H+ + L-methionine  (cytoplasm)
   Genes: KQC42387.1
   Note: Included by getModelFromHomology

4. sulfate adenylyltransferase, EC 2.7.7.4
   ATP + H+ + sulphate => 5'-adenylyl sulfate + diphosphate  (cytoplasm)
   Genes: KQC42964.1
   Note: Included by getModelFromHomology

5. adenylyl-sulfate kinase, EC 2.7.1.25
   5'-adenylyl sulfate + ATP => 3'-phospho-5'-adenylyl sulfate + ADP + H+  (cytoplasm)
   Genes: KQC42630.1
   Note: Included by getModelFromHomology

6. phosphoadenylyl-sulfate reductase (thioredoxin), EC 1.8.4.8
   3'-phospho-5'-adenylyl sulfate + TRX1 => adenosine 3',5'-bismonophosphate + 2 H+ + sulphite + TRX1 disulphide  (cytoplasm)
   Genes: (KQC43692.1 and KQC40760.1) or KQC42167.1
   Note: Included by getModelFromHomology

7. 3',5'-bisphosphate nucleotidase, EC 3.1.3.7
   adenosine 3',5'-bismonophosphate + H2O => AMP + phosphate  (cytoplasm)
   Genes: KQC41196.1
   Note: Included by getModelFromHomology

8. sulfite reductase (NADPH2), EC 1.8.1.2
   5 H+ + 3 NADPH + sulphite => 3 H2O + hydrogen sulfide + 3 NADP(+)  (cytoplasm)
   Genes: KQC44129.1 and KQC42850.1
   Note: Included by getModelFromHomology

9. cysteine synthase, EC 2.5.1.47, 2.5.1.49
   hydrogen sulfide + O-acetyl-L-serine => acetate + H+ + L-cysteine  (cytoplasm)
   Genes: KQC42387.1
   Note: Included by getModelFromHomology

10. cystathionine gamma-synthase, EC 2.5.1.48
   L-cysteine + O-acetyl-L-homoserine => acetate + H+ + L-cystathionine  (cytoplasm)
   Genes: KQC41692.1 or KQC42079.1 or KQC42858.1
   Note: Included by getModelFromHomology

11. O-acetylhomoserine (thiol)-lyase, EC 2.5.1.47, 2.5.1.49
   hydrogen sulfide + O-acetyl-L-homoserine => acetate + H+ + L-homocysteine  (cytoplasm)
   Genes: KQC42387.1
   Note: Included by getModelFromHomology

12. sulfate adenylyltransferase (ADP), EC 2.7.7.5, 2.7.7.53
   ADP + H+ + sulphate => 5'-adenylyl sulfate + phosphate  (cytoplasm)
   Genes: KQC44486.1 or KQC45307.1
   Note: Included by getModelFromHomology

13. (R)-lactate:ferricytochrome-c 2-oxidoreductase, EC 1.1.2.4, 1.1.99.-
   (R)-lactate [cytoplasm] + 2 ferricytochrome c [mitochondrion] => 2 ferrocytochrome c [mitochondrion] + pyruvate [cytoplasm]
   Genes: (KQC44278.1 and KQC41281.1) or (KQC45120.1 and KQC42934.1) or (KQC45124.1 and KQC42934.1) or KQC41281.1 or KQC42934.1 or KQC44249.1 or KQC44278.1 or KQC45124.1
   Note: Included by getModelFromHomology

14. ferrocytochrome-c:hydrogen-peroxide oxidoreductase, EC 1.11.1.5
   2 ferrocytochrome c + hydrogen peroxide => 2 ferricytochrome c + 2 H2O  (mitochondrion)
   Genes: (KQC44278.1 and KQC42569.1) or KQC42934.1
   Note: Included by getModelFromHomology

15. (R)-lactate:ferricytochrome-c 2-oxidoreductase, EC 1.1.2.4, 1.1.99.-
   (R)-lactate + 2 ferricytochrome c => 2 ferrocytochrome c + pyruvate  (mitochondrion)
   Genes: (KQC45124.1 and KQC42934.1) or KQC41281.1 or KQC44249.1 or KQC44278.1
   Note: Included by getModelFromHomology

16. (S)-lactate:ferricytochrome-c 2-oxidoreductase, EC 1.1.2.3
   (S)-lactate [cytoplasm] + 2 ferricytochrome c [mitochondrion] => 2 ferrocytochrome c [mitochondrion] + pyruvate [cytoplasm]
   Genes: (KQC44278.1 and KQC41721.1) or KQC42934.1
   Note: Included by getModelFromHomology